A KEGG organism pathway
Organism: Neisseria meningitidis M04-240196 (serogroup B) (Prokaryotes > Bacteria > Betaproteobacteria > Neisseria)
Genes are placed on KEGG's reference pathway by orthology. The organism may not use every step.

Reaction sequence 1
(1) Pyruvate => (S)-2-Acetolactate. (S)-2-Acetolactate + CO2 <=> 2 Pyruvate (R00226, EC 2.2.1.6). Catalysed by acetolactate synthase I/II/III large subunit: ilvB (NMBM04240196_0652); acetolactate synthase I/III small subunit: ilvN (NMBM04240196_0653).
(2) (S)-2-Acetolactate <=> 3-Hydroxy-3-methyl-2-oxobutanoic acid (R05071, EC 1.1.1.86). Catalysed by ketol-acid reductoisomerase: ilvC (NMBM04240196_0655).
(3) 3-Hydroxy-3-methyl-2-oxobutanoic acid <=> (R)-2,3-Dihydroxy-3-methylbutanoate. (R)-2,3-Dihydroxy-3-methylbutanoate + NADP+ <=> 3-Hydroxy-3-methyl-2-oxobutanoic acid + NADPH + H+ (R04440, EC 1.1.1.86). Catalysed by ketol-acid reductoisomerase: ilvC.
* Alternative to steps 2-3: (S)-2-Acetolactate => (R)-2,3-Dihydroxy-3-methylbutanoate. (R)-2,3-Dihydroxy-3-methylbutanoate + NADP+ <=> (S)-2-Acetolactate + NADPH + H+ (R04439, EC 1.1.1.86). Catalysed by ketol-acid reductoisomerase: ilvC.
(4) (R)-2,3-Dihydroxy-3-methylbutanoate => 3-Methyl-2-oxobutanoic acid. (R)-2,3-Dihydroxy-3-methylbutanoate <=> 3-Methyl-2-oxobutanoic acid + H2O (R04441, EC 4.2.1.9). Catalysed by dihydroxy-acid dehydratase: ilvD (NMBM04240196_1013).
(5) 3-Methyl-2-oxobutanoic acid => L-Valine. L-Valine + 2-Oxoglutarate <=> 3-Methyl-2-oxobutanoic acid + L-Glutamate (R01214, EC 2.6.1.42). Catalysed by branched-chain amino acid aminotransferase: ilvE (NMBM04240196_0345).
(6) New starting compound: 2-Oxobutanoate => (S)-2-Aceto-2-hydroxybutanoate. Pyruvate + 2-Oxobutanoate <=> (S)-2-Aceto-2-hydroxybutanoate + CO2 (R08648, EC 2.2.1.6). Catalysed by acetolactate synthase I/II/III large subunit: ilvB; acetolactate synthase I/III small subunit: ilvN.
(7) (S)-2-Aceto-2-hydroxybutanoate <=> (R)-3-Hydroxy-3-methyl-2-oxopentanoate (R05069, EC 1.1.1.86). Catalysed by ketol-acid reductoisomerase: ilvC.
(8) (R)-3-Hydroxy-3-methyl-2-oxopentanoate <=> (R)-2,3-Dihydroxy-3-methylpentanoate. (R)-2,3-Dihydroxy-3-methylpentanoate + NADP+ <=> (R)-3-Hydroxy-3-methyl-2-oxopentanoate + NADPH + H+ (R05068, EC 1.1.1.86). Catalysed by ketol-acid reductoisomerase: ilvC.
(9) (R)-2,3-Dihydroxy-3-methylpentanoate => (S)-3-Methyl-2-oxopentanoic acid. (R)-2,3-Dihydroxy-3-methylpentanoate <=> (S)-3-Methyl-2-oxopentanoic acid + H2O (R05070, EC 4.2.1.9). Catalysed by dihydroxy-acid dehydratase: ilvD.
(10) (S)-3-Methyl-2-oxopentanoic acid => L-Isoleucine. L-Isoleucine + 2-Oxoglutarate <=> (S)-3-Methyl-2-oxopentanoic acid + L-Glutamate (R02199, EC 2.6.1.42). Catalysed by branched-chain amino acid aminotransferase: ilvE.

Reaction sequence 2
(1) 3-Methyl-2-oxobutanoic acid + Acetyl-CoA => alpha-Isopropylmalate. alpha-Isopropylmalate + CoA <=> Acetyl-CoA + 3-Methyl-2-oxobutanoic acid + H2O (R01213, EC 2.3.3.13). Catalysed by 2-isopropylmalate synthase: leuA (NMBM04240196_1093).
(2) alpha-Isopropylmalate <=> (2R,3S)-3-Isopropylmalate. alpha-Isopropylmalate <=> 2-Isopropylmaleate + H2O (R03968, EC 4.2.1.33). Catalysed by 3-isopropylmalate/(R)-2-methylmalate dehydratase large subunit: leuC (NMBM04240196_1124); 3-isopropylmalate/(R)-2-methylmalate dehydratase small subunit: leuD (NMBM04240196_1126). Then: (2R,3S)-3-Isopropylmalate <=> 2-Isopropylmaleate + H2O (R04001, EC 4.2.1.33). Catalysed by 3-isopropylmalate/(R)-2-methylmalate dehydratase large subunit: leuC; 3-isopropylmalate/(R)-2-methylmalate dehydratase small subunit: leuD.
(3) (2R,3S)-3-Isopropylmalate => 4-Methyl-2-oxopentanoate. (2R,3S)-3-Isopropylmalate + NAD+ <=> (2S)-2-Isopropyl-3-oxosuccinate + NADH + H+ (R04426, EC 1.1.1.85). Catalysed by 3-isopropylmalate dehydrogenase: leuB (NMBM04240196_1129). Then: 4-Methyl-2-oxopentanoate + CO2 <=> (2S)-2-Isopropyl-3-oxosuccinate (R01652). Non-enzymatic.

Reaction sequence 3 (genes listed for only part of it)
(1) Pyruvate => (R)-2-Methylmalate. Reaction R07399. No gene is listed for this step.
(2) (R)-2-Methylmalate => 2-Methylmaleate. (R)-2-Methylmalate <=> 2-Methylmaleate + H2O (R03896, EC 4.2.1.35). Catalysed by 3-isopropylmalate/(R)-2-methylmalate dehydratase large subunit: leuC; 3-isopropylmalate/(R)-2-methylmalate dehydratase small subunit: leuD.
(3) 2-Methylmaleate => D-erythro-3-Methylmalate. 2-Methylmaleate + H2O <=> D-erythro-3-Methylmalate (R03898, EC 4.2.1.35). Catalysed by 3-isopropylmalate/(R)-2-methylmalate dehydratase large subunit: leuC; 3-isopropylmalate/(R)-2-methylmalate dehydratase small subunit: leuD.
(4) D-erythro-3-Methylmalate => 2-Oxobutanoate. 2-Oxobutanoate + CO2 + NADH + H+ <=> D-erythro-3-Methylmalate + NAD+ (R00994, EC 1.1.1.85). Catalysed by 3-isopropylmalate dehydrogenase: leuB.

Further reactions
* L-Threonine => 2-Oxobutanoate. L-Threonine <=> 2-Oxobutanoate + Ammonia (R00996, EC 4.3.1.19). Catalysed by threonine dehydratase: ilvA (NMBM04240196_1283).
* 3-Methyl-2-oxobutanoic acid <=> L-Valine. L-Valine + Pyruvate <=> 3-Methyl-2-oxobutanoic acid + L-Alanine (R01215, EC 2.6.1.66). Catalysed by valine--pyruvate aminotransferase: avtA (NMBM04240196_1764); alanine-synthesizing transaminase: NMBM04240196_0736.
* L-Leucine <=> 4-Methyl-2-oxopentanoate. L-Leucine + 2-Oxoglutarate <=> 4-Methyl-2-oxopentanoate + L-Glutamate (R01090, EC 2.6.1.42). Catalysed by branched-chain amino acid aminotransferase: ilvE.

Compounds on the reference map, across all species
Pyruvate; Acetyl-CoA; 2-Oxobutanoate; L-Leucine; 3-Methyl-2-oxobutanoic acid; L-Valine; L-Threonine; 4-Methyl-2-oxopentanoate; L-Isoleucine; (S)-3-Methyl-2-oxopentanoic acid; 2-Methylmaleate; alpha-Isopropylmalate; (R)-2-Methylmalate; 2-Isopropylmaleate; 3-Hydroxy-3-methyl-2-oxobutanoic acid; (2S)-2-Isopropyl-3-oxosuccinate; (R)-2,3-Dihydroxy-3-methylbutanoate; (2R,3S)-3-Isopropylmalate; (S)-2-Aceto-2-hydroxybutanoate; (R)-2,3-Dihydroxy-3-methylpentanoate; (S)-2-Acetolactate; D-erythro-3-Methylmalate; (R)-3-Hydroxy-3-methyl-2-oxopentanoate

The pathway described above: Valine, leucine and isoleucine biosynthesis - Neisseria meningitidis M04-240196 (serogroup B)
KEGG pathway nmq00290
Class: Metabolism > Amino acid metabolism

Modules complete in this genome
* Valine/isoleucine biosynthesis, pyruvate => valine / 2-oxobutanoate => isoleucine (M00019)
* Isoleucine biosynthesis, threonine => 2-oxobutanoate => isoleucine (M00570)
* Leucine biosynthesis, 2-oxoisovalerate => 2-oxoisocaproate (M00432)

Related pathways
* Glycine, serine and threonine metabolism; Valine, leucine and isoleucine degradation; Pyruvate metabolism
